Starch and sucrose metabolism in Bacteroides fragilis
Subsystem of Bacteroides_fragilis (ChildrenGutMicrobialGEMs), a genome-scale metabolic model of Bacteroides fragilis. It holds 8 reactions.

reaction | equation | compartment | EC | gene rule | PMID
1,4-beta-D-Glucan glucohydrolase | H2O + CELB => 2 D-Glucose | cyrosol | 3.2.1.21 | - | -
alpha,alpha-Trehalose:orthophosphate beta-D-glucosyltransferase | H+ + Phosphate + TRHL <=> D-Glucose + beta-D-Glucose 1-phosphate | cyrosol | 2.4.1.64 | - | -
Maltose:orthophosphate 1-beta-D-glucosyltransferase | H+ + Phosphate + Maltose <=> D-Glucose + beta-D-Glucose 1-phosphate | cyrosol | 2.4.1.8 | - | -
beta-D-Glucose 1-phosphate 1,6-phosphomutase | beta-D-Glucose 1-phosphate <=> beta-D-Glucose 6-phosphate | cyrosol | 5.4.2.6 | - | -
beta-D-Glucoside glucohydrolase | H2O + CELB => 2 beta-D-Glucose | cyrosol | 3.2.1.21 | - | -
CTP:D-glucose-1-phosphate cytidylyltransferase | Glucose-1-phosphate + CTP <=> PPi + CDP-glucose | cyrosol | 2.7.7.33 | - | -
Sucrose 6-phosphate fructohydrolase | H2O + 6-Phosphosucrose <=> D-Fructose + D-glucose-6-phosphate | cyrosol | 3.2.1.26 | - | -
alpha-D-Glucoside glucohydrolase | H2O + Maltose => 2 D-Glucose | cyrosol | 3.2.1.20 | - | -